Heme synthesis in Escherichia coli MS 187 1
Subsystem of AGORA2 Escherichia coli MS 187 1, a genome-scale metabolic model of Escherichia coli MS 187 1, version 2.01. It holds 9 reactions and 11 genes.

reaction | equation | compartment | EC | gene rule | PMID
FCLTc: Ferrochelatase, Cytosol | Fe2+ + Protoporphyrin -> 2 H+ + Protoheme | cytosol | - | HMPREF9550_RS09065 | -
HEMEOS: Heme O synthase | Farnesyl diphosphate + H2O + Protoheme -> Heme O + Diphosphate | cytosol | 2.5.1.- | HMPREF9550_RS08835 | -
G1SAT: glutamate-1-semialdehyde aminotransferase | L-Glutamate 1-semialdehyde <-> 5-Amino-4-oxopentanoate | cytosol | 5.4.3.8 | HMPREF9550_RS01315 | -
PPBNGS: Porphobilinogen Synthase | 2 5-Amino-4-oxopentanoate -> 2 H2O + H+ + Porphobilinogen | cytosol | 4.2.1.24 | HMPREF9550_RS08550 | -
HMBS: Hydroxymethylbilane Synthase | H2O + 4 Porphobilinogen -> Hydroxymethylbilane + 4 Ammonium | cytosol | 2.5.1.61, 4.3.1.8 | HMPREF9550_RS09845 | -
UPP3S: Uroporphyrinogen-Iii Synthase | Hydroxymethylbilane -> H2O + Uroporphyrinogen III | cytosol | 4.2.1.75 | (WP_000026063.1 or HMPREF9550_RS09840) or (WP_001275903.1 or HMPREF9550_RS00610) | -
UPPDC1: Uroporphyrinogen Decarboxylase (Uroporphyrinogen Iii) | 4 H+ + Uroporphyrinogen III -> 4 CO2 + Coproporphyrinogen III | cytosol | 4.1.1.37 | HMPREF9550_RS14990 | -
CPPPGO: Coproporphyrinogen Oxidase (O2 Required) | Coproporphyrinogen III + 2 H+ + O2 -> 2 CO2 + 2 H2O + Protoporphyrinogen IX | cytosol | 1.3.3.3 | HMPREF9550_RS15825 | -
UPPDC2b: uroporphyrinogen decarboxylase (uroporphyrinogen I) | UroporphyrinogenI + 4 H+ -> 4 CO2 + Coproporphyrinogen I | cytosol | 4.1.1.37 | HMPREF9550_RS14990 | -

Genes: HMPREF9550_RS15825, HMPREF9550_RS09065, HMPREF9550_RS01315, HMPREF9550_RS08835, HMPREF9550_RS09845, HMPREF9550_RS08550, WP_000026063.1, HMPREF9550_RS09840, WP_001275903.1, HMPREF9550_RS00610, HMPREF9550_RS14990